One subsystem of AGORA2 Leuconostoc citreum KM20, a genome-scale metabolic model of Leuconostoc citreum KM20, version 2.01: 5 reactions and 7 genes.
Reactions are grouped by the subsystem they have in other AGORA2 strains.

- (S)-2-Acetolactate + proton => (R)-Acetoin + Carbon dioxide in the cytoplasm. acetolactate decarboxylase (EC 4.1.1.5), encoded by LCK_RS02420.
- (R)-Acetoin + Coenzyme A + Nicotinamide adenine dinucleotide <=> Acetaldehyde + Acetyl-CoA + proton + Nicotinamide adenine dinucleotide - reduced in the cytoplasm. acetoin dehydrogenase complex (EC 2.3.1.190), encoded by unknown gene and LCK_RS02250 and LCK_RS02235 and LCK_RS02245.
- R R 2 3 Butanediol + Nicotinamide adenine dinucleotide <=> (R)-Acetoin + proton + Nicotinamide adenine dinucleotide - reduced in the cytoplasm. R R butanediol dehydrogenase (EC 1.1.1.4), encoded by LCK_RS00530.
- (S,S)-2,3-Butanediol + Nicotinamide adenine dinucleotide <=> (S)-Acetoin + proton + Nicotinamide adenine dinucleotide - reduced in the cytoplasm. (S,S)-Butane-2,3-diol:NAD+ oxidoreductase (EC 1.1.1.76), encoded by LCK_RS02640.
- Water + Nicotinamide adenine dinucleotide + Succinic semialdehyde <=> 2 proton + Nicotinamide adenine dinucleotide - reduced + Succinate in the cytoplasm. succinate-semialdehyde dehydrogenase (NAD), reversible (EC 1.2.1.16, 1.2.1.24), encoded by LCK_RS06655.

Subsystem: Butanoate metabolism